Reactions with no subsystem in an organism or community that the file does not name (part 73 of 167)
Subsystem of consensus_com (YunliEricHsieh/IMIC), a genome-scale metabolic model of an organism or community that the file does not name. It holds 47517 reactions and 12005 genes.

- MNXM3 + MNXM727276 + MNXM3272 => MNXM11 + MNXM728294 + MNXM5744 in the cytosol_2. MNXR134817_c2, encoded by HLX44_RS04150 or HLX44_RS04220 or HLX44_RS09055 or HLX44_RS14605 or HLX44_RS14965 or HLX44_RS19720.
- MNXM5744 + MNXM9622 => MNXM1 + MNXM727276 + MNXM6582 in the cytosol_2. MNXR136213_c2, no gene assigned.
- 3 MNXM1 + 3 MNXM1106093 + MNXM443 => 3 MNXM13 + 4 MNXM727276 + MNXM731843 in the cytosol_2. MNXR111571_c2, encoded by HLX44_RS00935.
- MNXM3 + MNXM727276 + MNXM3273 => MNXM11 + MNXM728294 + MNXM5746 in the cytosol_2. MNXR134818_c2, encoded by HLX44_RS04150 or HLX44_RS04220 or HLX44_RS09055 or HLX44_RS14605 or HLX44_RS14965 or HLX44_RS19720.
- MNXM5746 + MNXM9621 => MNXM1 + MNXM727276 + MNXM6581 in the cytosol_2. MNXR136215_c2, no gene assigned.
- 3 MNXM1 + 3 MNXM1106093 + MNXM406 => 3 MNXM13 + 4 MNXM727276 + MNXM5784 in the cytosol_2. MNXR111572_c2, encoded by HLX44_RS00935.
- MNXM3 + MNXM727276 + MNXM4587 => MNXM11 + MNXM728294 + MNXM5742 in the cytosol_2. MNXR134819_c2, encoded by HLX44_RS04150 or HLX44_RS04220 or HLX44_RS09055 or HLX44_RS14605 or HLX44_RS14965 or HLX44_RS19720.
- MNXM5742 + MNXM9603 => MNXM1 + MNXM727276 + MNXM6573 in the cytosol_2. MNXR136211_c2, no gene assigned.
- MNXM1 + MNXM738702 + MNXM6837 => MNXM5 + MNXM5389 in the cytosol_2. MNXR94943_c2, encoded by HLX44_RS07790.
- MNXM5389 => H2O + MNXM5959 in the cytosol_2. MNXR94878_c2, encoded by HLX44_RS15835.
- MNXM1 + MNXM738702 + MNXM5959 => MNXM5 + MNXM5679 in the cytosol_2. MNXR135778_c2, encoded by HLX44_RS03590 or HLX44_RS20205.
- MNXM8 + MNXM5679 => MNXM1 + MNXM10 + MNXM5959 in the cytosol_2. MNXR135777_c2_r, encoded by HLX44_RS03590.
- 2 MNXM1 + MNXM10 + MNXM3479 => H2O + MNXM8 + MNXM2644 in the cytosol_2. MNXR109330_c2_r, encoded by HLX44_RS00445 or HLX44_RS05085 or HLX44_RS04540 or HLX44_RS14085 or HLX44_RS14805 or HLX44_RS16870 or HLX44_RS19465 or HLX44_RS21550 or HLX44_RS22855.
- H2O + MNXM8 + MNXM2644 => 2 MNXM1 + MNXM10 + MNXM3479 in the cytosol_2. MNXR109330_c2, encoded by HLX44_RS00445 or HLX44_RS05085 or HLX44_RS04540 or HLX44_RS14085 or HLX44_RS14805 or HLX44_RS16870 or HLX44_RS19465 or HLX44_RS21550 or HLX44_RS22855.
- MNXM1 + MNXM10 + MNXM734585 => MNXM8 + MNXM162429 in the cytosol_2. MNXR151007_c2_r, encoded by HLX44_RS02065 or HLX44_RS04355.
- MNXM8 + MNXM162429 => MNXM1 + MNXM10 + MNXM734585 in the cytosol_2. MNXR151007_c2, encoded by HLX44_RS02065 or HLX44_RS04355.
- MNXM1 + MNXM10 + MNXM29311 => MNXM8 + MNXM730407 in the cytosol_2. MNXR120888_c2_r, encoded by HLX44_RS02065 or HLX44_RS04355.
- MNXM8 + MNXM730407 => MNXM1 + MNXM10 + MNXM29311 in the cytosol_2. MNXR120888_c2, encoded by HLX44_RS02065 or HLX44_RS04355.
- MNXM1 + MNXM10 + MNXM727665 => MNXM8 + MNXM3413 in the cytosol_2. MNXR147627_c2_r, encoded by HLX44_RS15430 or HLX44_RS13755.
- MNXM8 + MNXM3413 => MNXM1 + MNXM10 + MNXM727665 in the cytosol_2. MNXR147627_c2, encoded by HLX44_RS15430 or HLX44_RS13755.
- MNXM1 + MNXM10 + MNXM728418 => MNXM8 + MNXM1105026 in the cytosol_2. MNXR107038_c2_r, encoded by HLX44_RS04355 and HLX44_RS02065.
- MNXM8 + MNXM1105026 => MNXM1 + MNXM10 + MNXM728418 in the cytosol_2. MNXR107038_c2, encoded by HLX44_RS04355 and HLX44_RS02065.
- 2 MNXM1 + MNXM10 + MNXM740871 => MNXM8 + MNXM739345 in the cytosol_2. MNXR146428_c2_r, encoded by HLX44_RS07930.
- MNXM8 + MNXM739345 => 2 MNXM1 + MNXM10 + MNXM740871 in the cytosol_2. MNXR146428_c2, encoded by HLX44_RS07930.
- 3 MNXM1 + 2 MNXM10 + MNXM1105744 => H2O + 2 MNXM8 + MNXM1101258 in the cytosol_2. MNXR152100_c2_r, encoded by HLX44_RS09810.
- H2O + 2 MNXM8 + MNXM1101258 => 3 MNXM1 + 2 MNXM10 + MNXM1105744 in the cytosol_2. MNXR152100_c2, encoded by HLX44_RS09810.
- MNXM1 + MNXM10 + MNXM1103447 + MNXM729302 => H2O + MNXM8 + MNXM728337 in the cytosol_2. MNXR189125_c2_r, encoded by HLX44_RS18855.
- H2O + MNXM8 + MNXM728337 => MNXM1 + MNXM10 + MNXM1103447 + MNXM729302 in the cytosol_2. MNXR189125_c2, encoded by HLX44_RS18855.
- MNXM1 + MNXM10 + MNXM729302 + MNXM404 => H2O + MNXM8 + MNXM1106761 in the cytosol_2. MNXR191144_c2_r, encoded by HLX44_RS18855.
- H2O + MNXM8 + MNXM1106761 => MNXM1 + MNXM10 + MNXM729302 + MNXM404 in the cytosol_2. MNXR191144_c2, encoded by HLX44_RS18855.
- MNXM1 + MNXM731940 + MNXM5086 => MNXM13 + MNXM740696 + MNXM6837 in the cytosol_2. MNXR135711_c2, encoded by HLX44_RS03785 or HLX44_RS13355.
- MNXM3 + MNXM740696 + MNXM83847 => 2 MNXM1 + MNXM11 + MNXM728294 + MNXM1469 in the cytosol_2. MNXR135716_c2, encoded by HLX44_RS07785.
- MNXM91053 + MNXM1469 => MNXM90512 + MNXM740696 in the cytosol_2. MNXR135725_c2, no gene assigned.
- MNXM3 + MNXM1043 + MNXM740696 => MNXM1 + MNXM11 + MNXM728294 + MNXM728618 in the cytosol_2. MNXR135721_c2, encoded by HLX44_RS07785.
- MNXM1 + MNXM1103432 + MNXM726235 => MNXM90509 + MNXM740696 in the cytosol_2. MNXR135724_c2, no gene assigned.
- MNXM740696 + MNXM737416 => MNXM1 + MNXM728548 + MNXM734522 in the cytosol_2. MNXR151279_c2_r, no gene assigned.
- MNXM1 + MNXM728548 + MNXM734522 => MNXM740696 + MNXM737416 in the cytosol_2. MNXR151279_c2, no gene assigned.
- MNXM1103718 + MNXM737416 => MNXM1 + MNXM11 + MNXM736330 in the cytosol_2. MNXR153303_c2, encoded by HLX44_RS07475.
- MNXM1 + MNXM738702 + MNXM5960 => MNXM5 + MNXM1469 in the cytosol_2. MNXR135780_c2, encoded by HLX44_RS03590 or HLX44_RS20205.
- 2 MNXM1 + MNXM66 + MNXM1469 => MNXM91053 + MNXM740696 in the cytosol_2. MNXR135826_c2, encoded by HLX44_RS07785.
- H2O + MNXM91053 => 2 MNXM1 + MNXM66 + MNXM83847 in the cytosol_2. MNXR135844_c2, encoded by HLX44_RS08870.
- MNXM1 + MNXM738702 + MNXM728711 => MNXM5 + MNXM728537 in the cytosol_2. MNXR135782_c2, encoded by HLX44_RS03590 or HLX44_RS20205.
- MNXM5 + MNXM10326 => MNXM1 + MNXM738702 + MNXM10327 in the cytosol_2. MNXR134882_c2_r, encoded by HLX44_RS05330.
- MNXM1 + MNXM738702 + MNXM10327 => MNXM5 + MNXM10326 in the cytosol_2. MNXR134882_c2, encoded by HLX44_RS05330.
- MNXM5 + MNXM10422 => MNXM1 + MNXM738702 + MNXM10423 in the cytosol_2. MNXR134886_c2_r, encoded by HLX44_RS05330.
- MNXM1 + MNXM738702 + MNXM10423 => MNXM5 + MNXM10422 in the cytosol_2. MNXR134886_c2, encoded by HLX44_RS05330.
- MNXM10422 => H2O + MNXM8210 in the cytosol_2. MNXR134887_c2, encoded by HLX44_RS05170 and HLX44_RS15835.
- H2O + MNXM8210 => MNXM10422 in the cytosol_2. MNXR134887_c2_r, encoded by HLX44_RS05170 and HLX44_RS15835.
- MNXM5 + MNXM9699 => MNXM1 + MNXM738702 + MNXM9701 in the cytosol_2. MNXR134927_c2_r, encoded by HLX44_RS05330.
- MNXM1 + MNXM738702 + MNXM5961 => MNXM5 + MNXM162372 in the cytosol_2. MNXR135784_c2, encoded by HLX44_RS03590 or HLX44_RS20205.
- MNXM8 + MNXM162372 => MNXM1 + MNXM10 + MNXM5961 in the cytosol_2. MNXR135783_c2_r, encoded by HLX44_RS03590.
- MNXM1 + MNXM738702 + MNXM5958 => MNXM5 + MNXM728703 in the cytosol_2. MNXR135788_c2, encoded by HLX44_RS03590 or HLX44_RS20205.
- MNXM5 + MNXM10368 => MNXM1 + MNXM738702 + MNXM10370 in the cytosol_2. MNXR134861_c2_r, encoded by HLX44_RS05330.
- MNXM1 + MNXM738702 + MNXM10370 => MNXM5 + MNXM10368 in the cytosol_2. MNXR134861_c2, encoded by HLX44_RS05330.
- MNXM10368 => H2O + MNXM8197 in the cytosol_2. MNXR134862_c2, encoded by HLX44_RS05170 and HLX44_RS15835.
- H2O + MNXM8197 => MNXM10368 in the cytosol_2. MNXR134862_c2_r, encoded by HLX44_RS05170 and HLX44_RS15835.
- MNXM5 + MNXM9682 => MNXM1 + MNXM738702 + MNXM9684 in the cytosol_2. MNXR134873_c2_r, encoded by HLX44_RS05330.
- MNXM1 + MNXM1104266 + MNXM731940 => MNXM13 + MNXM727276 + MNXM727386 in the cytosol_2. MNXR145330_c2, encoded by HLX44_RS03790 or HLX44_RS19760.
- MNXM3 + MNXM727276 + MNXM734130 => MNXM11 + MNXM728294 + MNXM5741 in the cytosol_2. MNXR134820_c2, encoded by HLX44_RS04150 or HLX44_RS04220 or HLX44_RS09055 or HLX44_RS14605 or HLX44_RS14965 or HLX44_RS19720.
- MNXM5741 + MNXM9620 => MNXM1 + MNXM727276 + MNXM6580 in the cytosol_2. MNXR136210_c2, no gene assigned.
- 2 MNXM1 + MNXM92575 => MNXM13 + MNXM162980 in the cytosol_2. MNXR135980_c2, encoded by HLX44_RS18655.
- 2 MNXM1 + MNXM92581 => MNXM13 + MNXM162700 in the cytosol_2. MNXR135981_c2, encoded by HLX44_RS18655.
- 2 MNXM1 + MNXM92580 => MNXM13 + MNXM146608 in the cytosol_2. MNXR135982_c2, encoded by HLX44_RS18655.
- 2 MNXM1 + MNXM734049 => MNXM13 + MNXM32178 in the cytosol_2. MNXR146145_c2, encoded by HLX44_RS18655.
- 2 MNXM1 + MNXM92576 => MNXM13 + MNXM1945 in the cytosol_2. MNXR135983_c2, encoded by HLX44_RS18655.
- 2 MNXM1 + MNXM740002 => MNXM13 + MNXM733923 in the cytosol_2. MNXR146147_c2, encoded by HLX44_RS18655.
- 2 MNXM1 + MNXM92578 => MNXM13 + MNXM162770 in the cytosol_2. MNXR135984_c2, encoded by HLX44_RS18655.
- 2 H2O + MNXM1 + MNXM5613 => MNXM729302 + MNXM1105732 in the cytosol_2. MNXR145814_c2, encoded by HLX44_RS15625.
- MNXM1105732 + MNXM142 => H2O + MNXM8264 in the cytosol_2. MNXR137144_c2_r, encoded by HLX44_RS19035 or HLX44_RS06845 or HLX44_RS16675.
- H2O + MNXM8264 => MNXM1105732 + MNXM142 in the cytosol_2. MNXR137144_c2, encoded by HLX44_RS19035 or HLX44_RS06845 or HLX44_RS16675.
- MNXM3 + MNXM142 + MNXM90883 => 2 MNXM1 + MNXM11 + MNXM728294 + MNXM741236 in the cytosol_2. MNXR146548_c2, encoded by HLX44_RS08160.
- MNXM1 + MNXM91692 => MNXM13 + MNXM91271 in the cytosol_2. MNXR136189_c2, encoded by HLX44_RS18655.
- MNXM1 + MNXM1104352 + MNXM734212 => MNXM727276 + MNXM737491 in the cytosol_2. MNXR136209_c2, no gene assigned.
- MNXM727276 + MNXM733979 => MNXM1104266 + MNXM738155 in the cytosol_2. MNXR111670_c2, encoded by HLX44_RS06400 and HLX44_RS13935.
- MNXM1104266 + MNXM731086 => MNXM727276 + MNXM731107 in the cytosol_2. MNXR111482_c2, encoded by HLX44_RS06400 and HLX44_RS13935.
- MNXM727276 + MNXM738151 => MNXM1 + MNXM1104266 + MNXM1104459 in the cytosol_2. MNXR111674_c2, encoded by HLX44_RS06400 and HLX44_RS13935.
- MNXM1104266 + MNXM1104405 => MNXM727276 + MNXM91783 in the cytosol_2. MNXR111520_c2, encoded by HLX44_RS06400 and HLX44_RS13935.
- MNXM727276 + MNXM1104572 => MNXM1 + MNXM1104266 + MNXM1106160 in the cytosol_2. MNXR190507_c2, encoded by HLX44_RS06400 and HLX44_RS13935.
- MNXM1104266 + MNXM1106061 => MNXM727276 + MNXM739237 in the cytosol_2. MNXR111536_c2, encoded by HLX44_RS06400 and HLX44_RS13935.
- MNXM3 + MNXM727276 + MNXM750 => MNXM1 + MNXM11 + MNXM728294 + MNXM1093479 in the cytosol_2. MNXR191037_c2, encoded by HLX44_RS04150 or HLX44_RS04220 or HLX44_RS09055 or HLX44_RS14605 or HLX44_RS14965 or HLX44_RS19720.
- MNXM1 + MNXM1106786 => MNXM13 + MNXM6673 in the cytosol_2. MNXR192681_c2, encoded by HLX44_RS18655.
- MNXM1 + MNXM91071 => MNXM13 + MNXM6748 in the cytosol_2. MNXR100560_c2, encoded by HLX44_RS18655.
- H2O + MNXM1 + MNXM1104781 => MNXM1105905 in the cytosol_2. MNXR189353_c2, encoded by HLX44_RS14975 or HLX44_RS16330.
- H2O + MNXM1105905 => 2 MNXM1 + MNXM727276 + MNXM1105919 in the cytosol_2. MNXR148109_c2, encoded by HLX44_RS16330.
- MNXM1 + MNXM20 + MNXM799 => MNXM13 + MNXM730932 in the cytosol_2. MNXR146406_c2, encoded by HLX44_RS09070.
- MNXM730932 => MNXM23 + MNXM727528 in the cytosol_2. MNXR150169_c2, encoded by HLX44_RS09065.
- H2O + MNXM1 + MNXM6115 => MNXM729302 + MNXM6908 in the cytosol_2. MNXR111785_c2, encoded by HLX44_RS12845.
- MNXM9 + MNXM6908 => MNXM1993 + MNXM5554 in the cytosol_2. MNXR111786_c2, encoded by HLX44_RS19595.
- MNXM1104453 + MNXM1993 => MNXM11 + MNXM6123 in the cytosol_2. MNXR190472_c2, encoded by HLX44_RS07970.
- MNXM1993 + MNXM5554 => MNXM9 + MNXM6908 in the cytosol_2. MNXR111786_c2_r, encoded by HLX44_RS19595.
- MNXM9 + MNXM730841 => MNXM1 + MNXM1103205 + MNXM1094080 in the cytosol_2. MNXR107431_c2, encoded by HLX44_RS19595.
- H2O + 2 MNXM1 + MNXM7058 => MNXM13 + MNXM729302 + MNXM726453 in the cytosol_2. MNXR152890_c2, encoded by HLX44_RS06610 or HLX44_RS17120.
- MNXM729302 + MNXM733673 => H2O + MNXM729985 in the cytosol_2. MNXR109676_c2_r, encoded by HLX44_RS06610.
- H2O + MNXM729985 => MNXM729302 + MNXM733673 in the cytosol_2. MNXR109676_c2, encoded by HLX44_RS06610.
- MNXM729302 + MNXM1104899 => H2O + MNXM1 + MNXM4998 in the cytosol_2. MNXR113383_c2_r, encoded by HLX44_RS03625 and HLX44_RS11425.
- MNXM1 + MNXM738702 + MNXM735438 + MNXM2035 => H2O + MNXM5 + MNXM6155 in the cytosol_2. MNXR111822_c2, encoded by HLX44_RS10380.
- MNXM5 + MNXM9698 => MNXM1 + MNXM738702 + MNXM9700 in the cytosol_2. MNXR134877_c2_r, encoded by HLX44_RS05330.
- MNXM1 + MNXM738702 + MNXM735438 + MNXM4727 => H2O + MNXM5 + MNXM6109 in the cytosol_2. MNXR111825_c2, encoded by HLX44_RS10380.
- MNXM5 + MNXM9670 => MNXM1 + MNXM738702 + MNXM9671 in the cytosol_2. MNXR134894_c2_r, encoded by HLX44_RS05330.
- MNXM1 + MNXM738702 + MNXM735438 + MNXM2035 => H2O + MNXM5 + MNXM10668 in the cytosol_2. MNXR111826_c2, encoded by HLX44_RS10380.
- MNXM5 + MNXM9706 => MNXM1 + MNXM738702 + MNXM9707 in the cytosol_2. MNXR134902_c2_r, encoded by HLX44_RS05330.
- MNXM1 + MNXM738702 + MNXM735438 + MNXM4727 => H2O + MNXM5 + MNXM726455 in the cytosol_2. MNXR111829_c2, encoded by HLX44_RS10380.
- MNXM5 + MNXM10474 => MNXM1 + MNXM738702 + MNXM10475 in the cytosol_2. MNXR134890_c2_r, encoded by HLX44_RS05330.
- MNXM1 + MNXM738702 + MNXM10475 => MNXM5 + MNXM10474 in the cytosol_2. MNXR134890_c2, encoded by HLX44_RS05330.
- MNXM10474 => H2O + MNXM8226 in the cytosol_2. MNXR134891_c2, encoded by HLX44_RS05170 and HLX44_RS15835.
- H2O + MNXM8226 => MNXM10474 in the cytosol_2. MNXR134891_c2_r, encoded by HLX44_RS05170 and HLX44_RS15835.
- MNXM5 + MNXM10367 => MNXM1 + MNXM738702 + MNXM10369 in the cytosol_2. MNXR134911_c2_r, encoded by HLX44_RS05330.
- MNXM1 + MNXM738702 + MNXM10369 => MNXM5 + MNXM10367 in the cytosol_2. MNXR134911_c2, encoded by HLX44_RS05330.
- MNXM5 + MNXM10446 => MNXM1 + MNXM738702 + MNXM10448 in the cytosol_2. MNXR134865_c2_r, encoded by HLX44_RS05330.
- MNXM1 + MNXM738702 + MNXM10448 => MNXM5 + MNXM10446 in the cytosol_2. MNXR134865_c2, encoded by HLX44_RS05330.
- MNXM5 + MNXM10217 => MNXM1 + MNXM738702 + MNXM10219 in the cytosol_2. MNXR134857_c2_r, encoded by HLX44_RS05330.
- MNXM1 + MNXM738702 + MNXM10219 => MNXM5 + MNXM10217 in the cytosol_2. MNXR134857_c2, encoded by HLX44_RS05330.
- MNXM5 + MNXM9653 => MNXM1 + MNXM738702 + MNXM9655 in the cytosol_2. MNXR134869_c2_r, encoded by HLX44_RS05330.
- MNXM1 + MNXM738702 + MNXM735438 + MNXM147071 => H2O + MNXM5 + MNXM2945 in the cytosol_2. MNXR111830_c2, encoded by HLX44_RS10380.
- MNXM5 + MNXM9683 => MNXM1 + MNXM738702 + MNXM9685 in the cytosol_2. MNXR134923_c2_r, encoded by HLX44_RS05330.
- MNXM1 + MNXM738702 + MNXM735438 + MNXM5790 => H2O + MNXM5 + MNXM5541 in the cytosol_2. MNXR111840_c2, encoded by HLX44_RS10380.
- MNXM5 + MNXM741742 => MNXM1 + MNXM738702 + MNXM725936 in the cytosol_2. MNXR150752_c2_r, encoded by HLX44_RS07790.
- MNXM1 + MNXM738702 + MNXM735438 + MNXM91637 => H2O + MNXM5 + MNXM6814 in the cytosol_2. MNXR101068_c2, encoded by HLX44_RS10380.
- MNXM5 + MNXM727159 => MNXM1 + MNXM738702 + MNXM727019 in the cytosol_2. MNXR176056_c2_r, encoded by HLX44_RS03590.
- MNXM1 + MNXM738702 + MNXM735438 + MNXM5154 => H2O + MNXM5 + MNXM12566 in the cytosol_2. MNXR111855_c2, encoded by HLX44_RS10380.
- MNXM5 + MNXM725916 => MNXM1 + MNXM738702 + MNXM725938 in the cytosol_2. MNXR150756_c2_r, encoded by HLX44_RS07790 or HLX44_RS05330.
- MNXM1 + MNXM738702 + MNXM735438 + MNXM5154 => H2O + MNXM5 + MNXM9840 in the cytosol_2. MNXR111856_c2, encoded by HLX44_RS10380.
- H2O + MNXM5 + MNXM6354 => MNXM738702 + MNXM735438 + MNXM741175 in the cytosol_2. MNXR114105_c2_r, encoded by HLX44_RS03950.
- H2O + MNXM735438 + MNXM1108206 => MNXM729302 + MNXM732620 + MNXM46 in the cytosol_2. MNXR154806_c2, encoded by HLX44_RS06985 or HLX44_RS10010.
- MNXM741173 + MNXM46 => MNXM20 + MNXM1108206 in the cytosol_2. MNXR192556_c2_r, encoded by HLX44_RS01080.
- MNXM735438 + MNXM1108206 => MNXM1 + MNXM732620 + MNXM599 in the cytosol_2. MNXR96094_c2, encoded by HLX44_RS10010.
- MNXM1 + MNXM738702 + MNXM735438 + MNXM5653 => H2O + MNXM5 + MNXM7147 in the cytosol_2. MNXR111864_c2, encoded by HLX44_RS10380.
- MNXM1 + MNXM738702 + MNXM735438 + MNXM5653 => H2O + MNXM5 + MNXM6810 in the cytosol_2. MNXR111865_c2, encoded by HLX44_RS10380.
- MNXM1 + MNXM738702 + MNXM735438 + MNXM3115 => H2O + MNXM5 + MNXM6891 in the cytosol_2. MNXR111876_c2, encoded by HLX44_RS10380.
- MNXM1 + MNXM738702 + MNXM735438 + MNXM3115 => H2O + MNXM5 + MNXM6928 in the cytosol_2. MNXR111877_c2, encoded by HLX44_RS10380.
- MNXM1 + MNXM738702 + MNXM735438 + MNXM3115 => H2O + MNXM5 + MNXM5527 in the cytosol_2. MNXR111878_c2, encoded by HLX44_RS10380.
- MNXM1 + MNXM738702 + MNXM735438 + MNXM1107683 => H2O + MNXM5 + MNXM10629 in the cytosol_2. MNXR146275_c2, encoded by HLX44_RS10380.
- MNXM1 + MNXM738702 + MNXM735438 + MNXM1107683 => H2O + MNXM5 + MNXM726414 in the cytosol_2. MNXR111936_c2, encoded by HLX44_RS10380.
- MNXM1 + MNXM738702 + MNXM735438 + MNXM1107683 => H2O + MNXM5 + MNXM1107685 in the cytosol_2. MNXR192028_c2, encoded by HLX44_RS10380.
- H2O + MNXM1 + MNXM734337 => MNXM741173 + MNXM726749 in the cytosol_2. MNXR148456_c2, encoded by HLX44_RS03170.
- H2O + MNXM726749 => MNXM1 + MNXM29 + MNXM726965 in the cytosol_2. MNXR149049_c2, encoded by HLX44_RS06845.
- 2 MNXM1 + 2 MNXM738702 + MNXM617 => 2 MNXM5 + MNXM1103936 in the cytosol_2. MNXR188902_c2, encoded by HLX44_RS00800 and HLX44_RS02480 or HLX44_RS10640 or HLX44_RS18100 or HLX44_RS19940.
- MNXM1103936 + MNXM740461 => MNXM729302 + MNXM1102150 + MNXM731218 in the cytosol_2. MNXR144590_c2, encoded by HLX44_RS13230.
- MNXM1107623 + MNXM234 + MNXM1102150 => MNXM1 + MNXM1103936 + MNXM257 + MNXM1105928 in the cytosol_2. MNXR191201_c2, encoded by HLX44_RS15540.
- 2 MNXM1 + MNXM1103936 + MNXM1094915 => H2O + MNXM511 + MNXM1104522 in the cytosol_2. MNXR166698_c2, encoded by HLX44_RS13610.
- H2O + MNXM511 + MNXM1104522 => 2 MNXM1 + MNXM1103936 + MNXM1094915 in the cytosol_2. MNXR166698_c2_r, encoded by HLX44_RS13610.
- MNXM1 + MNXM1103936 + MNXM1094915 => MNXM1102376 + MNXM1104522 in the cytosol_2. MNXR165700_c2_r, encoded by HLX44_RS13610.
- MNXM1 + MNXM1102376 => H2O + MNXM511 in the cytosol_2. MNXR188454_c2_r, encoded by HLX44_RS00845 or HLX44_RS18960.
- MNXM1 + MNXM1103936 + MNXM257 + MNXM1105928 => MNXM1107623 + MNXM234 + MNXM1102150 in the cytosol_2. MNXR191201_c2_r, encoded by HLX44_RS15540.
- H2O + MNXM29 + MNXM1102150 => MNXM1103936 + MNXM737787 in the cytosol_2. MNXR188117_c2_r, encoded by HLX44_RS21500.
- MNXM737787 => MNXM694 in the cytosol_2. MNXR104348_c2, encoded by HLX44_RS17445.
- MNXM694 => MNXM23 + MNXM729302 in the cytosol_2. MNXR104338_c2, encoded by HLX44_RS17445.
- MNXM694 => MNXM737787 in the cytosol_2. MNXR104348_c2_r, encoded by HLX44_RS17445.
- MNXM737787 + MNXM735090 => H2O + MNXM741553 in the cytosol_2. MNXR146597_c2, encoded by HLX44_RS12495 or (HLX44_RS12495 and HLX44_RS13655).
- MNXM20 + MNXM741553 => MNXM741173 + MNXM315 in the cytosol_2. MNXR146599_c2, encoded by HLX44_RS17375.
- MNXM741664 + MNXM315 => MNXM741553 + MNXM730221 in the cytosol_2. MNXR151407_c2, encoded by HLX44_RS17375.
- MNXM741173 + MNXM730221 => MNXM20 + MNXM741664 in the cytosol_2. MNXR126234_c2_r, encoded by HLX44_RS01205 or HLX44_RS09370.
- MNXM20 + MNXM76 => MNXM741173 + MNXM153 in the cytosol_2. MNXR105000_c2, encoded by HLX44_RS01205 or HLX44_RS09370.
- MNXM153 + MNXM728337 => MNXM1103447 + MNXM76 in the cytosol_2. MNXR189521_c2_r, encoded by HLX44_RS17375.
- MNXM1103447 + MNXM741553 => MNXM728337 + MNXM315 in the cytosol_2. MNXR136554_c2, encoded by HLX44_RS17375.
- MNXM76 + MNXM315 => MNXM741553 + MNXM153 in the cytosol_2. MNXR136556_c2, encoded by HLX44_RS17375.
- MNXM153 + MNXM741664 => MNXM76 + MNXM730221 in the cytosol_2. MNXR140524_c2_r, encoded by HLX44_RS17375.
- MNXM728337 + MNXM730221 => MNXM1103447 + MNXM741664 in the cytosol_2. MNXR189610_c2_r, encoded by HLX44_RS17375.
- MNXM1103447 + MNXM76 => MNXM153 + MNXM728337 in the cytosol_2. MNXR189521_c2, encoded by HLX44_RS17375.
- MNXM741553 + MNXM153 => MNXM76 + MNXM315 in the cytosol_2. MNXR136556_c2_r, encoded by HLX44_RS17375.
- MNXM741173 + MNXM315 => MNXM20 + MNXM741553 in the cytosol_2. MNXR146599_c2_r, encoded by HLX44_RS17375.
- MNXM20 + MNXM741175 => H2O + MNXM1 + MNXM741173 + MNXM1105060 in the cytosol_2. MNXR147024_c2, encoded by HLX44_RS04820.
- H2O + MNXM1 + MNXM1104649 => MNXM10007 in the cytosol_2. MNXR125514_c2, encoded by HLX44_RS14975 or HLX44_RS16330.
- MNXM10007 => H2O + MNXM1 + MNXM1104649 in the cytosol_2. MNXR125514_c2_r, encoded by HLX44_RS14975 or HLX44_RS16330.
- 12 MNXM1 + 8 MNXM738702 + 4 MNXM731940 + MNXM8756 => 4 H2O + 8 MNXM5 + 4 MNXM13 + 4 MNXM740696 + MNXM8748 in the cytosol_2. MNXR137622_c2, encoded by HLX44_RS03785 or HLX44_RS13355.
- 12 MNXM1 + 8 MNXM738702 + 4 MNXM731940 + MNXM7450 => 4 H2O + 8 MNXM5 + 4 MNXM13 + 4 MNXM740696 + MNXM8750 in the cytosol_2. MNXR137623_c2, encoded by HLX44_RS03785 or HLX44_RS13355.
- 15 MNXM1 + 10 MNXM738702 + 5 MNXM731940 + MNXM8603 => 5 H2O + 10 MNXM5 + 5 MNXM13 + 5 MNXM740696 + MNXM8998 in the cytosol_2. MNXR137624_c2, encoded by HLX44_RS03785 or HLX44_RS13355.
- 15 MNXM1 + 10 MNXM738702 + 5 MNXM731940 + MNXM8756 => 5 H2O + 10 MNXM5 + 5 MNXM13 + 5 MNXM740696 + MNXM8752 in the cytosol_2. MNXR137626_c2, encoded by HLX44_RS03785 or HLX44_RS13355.
- 18 MNXM1 + 12 MNXM738702 + 6 MNXM731940 + MNXM8603 => 6 H2O + 12 MNXM5 + 6 MNXM13 + 6 MNXM740696 + MNXM8708 in the cytosol_2. MNXR137628_c2, encoded by HLX44_RS03785 or HLX44_RS13355.
- MNXM1 + 3 MNXM738702 + 4 MNXM735438 + 2 MNXM739527 => 4 H2O + 3 MNXM5 + 2 MNXM732471 + 2 MNXM1107903 in the cytosol_2. MNXR191214_c2, encoded by HLX44_RS16725.
- MNXM26 + MNXM732471 => H2O + MNXM3314 in the cytosol_2. MNXR112547_c2_r, no gene assigned.
- H2O + MNXM3314 => MNXM26 + MNXM732471 in the cytosol_2. MNXR112547_c2, no gene assigned.
- MNXM26 + MNXM733979 => MNXM2078 in the cytosol_2. MNXR111669_c2_r, encoded by HLX44_RS14620.
- MNXM2078 => MNXM26 + MNXM733979 in the cytosol_2. MNXR111669_c2, encoded by HLX44_RS14620.
- MNXM1 + MNXM26 + MNXM732924 => MNXM418 + MNXM741486 in the cytosol_2. MNXR152863_c2_r, encoded by HLX44_RS08610 or HLX44_RS10330 or HLX44_RS18195.
- MNXM1094289 + MNXM418 => MNXM1 + MNXM26 + MNXM732926 in the cytosol_2. MNXR152866_c2, encoded by HLX44_RS08610 or HLX44_RS10330 or HLX44_RS18195.
- 3 MNXM1 + MNXM2588 => MNXM5657 in the cytosol_2. MNXR112360_c2, encoded by HLX44_RS10945.
- MNXM5657 => 3 MNXM1 + MNXM2588 in the cytosol_2. MNXR112360_c2_r, encoded by HLX44_RS10945.
- MNXM1 + MNXM738702 + MNXM735438 + MNXM726122 => H2O + MNXM5 + MNXM1103693 in the cytosol_2. MNXR189763_c2, encoded by HLX44_RS10585 or HLX44_RS13630 or HLX44_RS16790.
- 2 MNXM1 + 2 MNXM738702 + 2 MNXM735438 + MNXM1103693 => 3 H2O + 2 MNXM5 + MNXM725963 in the cytosol_2. MNXR112236_c2, encoded by HLX44_RS10585 or HLX44_RS13630 or HLX44_RS16790.
- 2 MNXM1 + 2 MNXM738702 + 2 MNXM735438 + MNXM1103706 => 3 H2O + 2 MNXM5 + MNXM39206 in the cytosol_2. MNXR112235_c2, encoded by HLX44_RS10585 or HLX44_RS13630 or HLX44_RS16790.
- MNXM1 + MNXM1104266 + MNXM734991 => MNXM727276 + MNXM2844 in the cytosol_2. MNXR112429_c2, encoded by HLX44_RS15945.
- MNXM3 + MNXM727276 + MNXM65318 => MNXM11 + MNXM728294 + MNXM90369 in the cytosol_2. MNXR136032_c2, encoded by HLX44_RS04150 or HLX44_RS04220 or HLX44_RS09055 or HLX44_RS14605 or HLX44_RS14965 or HLX44_RS19720.
- MNXM3 + MNXM236 + MNXM727276 => MNXM1 + MNXM11 + MNXM728294 + MNXM1104352 in the cytosol_2. MNXR190231_c2, encoded by HLX44_RS04150 or HLX44_RS04220 or HLX44_RS09055 or HLX44_RS14605 or HLX44_RS14965 or HLX44_RS19720.
- MNXM1 + MNXM738702 + MNXM112 => MNXM5 + MNXM1233 in the cytosol_2. MNXR173151_c2, encoded by HLX44_RS10420.
- MNXM1 + MNXM738702 + MNXM1108175 => MNXM5 + MNXM1233 in the cytosol_2. MNXR191940_c2, encoded by HLX44_RS10420.
- 2 H2O + MNXM1 + MNXM6272 => MNXM729302 + MNXM331 in the cytosol_2. MNXR173257_c2, encoded by HLX44_RS15625.
- MNXM3 + MNXM331 + MNXM732162 => MNXM1 + MNXM40333 + MNXM9 + MNXM741611 in the cytosol_2. MNXR146662_c2, encoded by HLX44_RS17240.
- 2 H2O + MNXM1 + MNXM5613 => MNXM1105731 + MNXM729302 in the cytosol_2. MNXR173339_c2, encoded by HLX44_RS15625.
- MNXM1105731 + MNXM737825 => H2O + MNXM88338 in the cytosol_2. MNXR152193_c2, encoded by HLX44_RS01055 or HLX44_RS10305 or HLX44_RS14005 or HLX44_RS19790.
- H2O + MNXM88338 => MNXM1104679 + MNXM88341 in the cytosol_2. MNXR189592_c2, no gene assigned.
- MNXM3 + MNXM1104679 + MNXM739165 => MNXM1 + MNXM40333 + MNXM9 + MNXM740296 in the cytosol_2. MNXR151761_c2, encoded by HLX44_RS05440.
- MNXM1 + MNXM1104266 + MNXM733231 => MNXM26 + MNXM3159 in the cytosol_2. MNXR173359_c2, encoded by HLX44_RS10945.
- MNXM26 + MNXM3159 => MNXM1 + MNXM1104266 + MNXM733230 in the cytosol_2. MNXR116529_c2_r, encoded by HLX44_RS10945.
- MNXM1104266 + MNXM124 => MNXM1 + MNXM727276 + MNXM501 in the cytosol_2. MNXR188856_c2, encoded by HLX44_RS15485.
- H2O + 2 MNXM1 + MNXM1015 => MNXM13 + MNXM729302 + MNXM162802 in the cytosol_2. MNXR109033_c2, encoded by HLX44_RS06610 or HLX44_RS17120.
- H2O + 2 MNXM1 + MNXM1015 => MNXM13 + MNXM729302 + MNXM732376 in the cytosol_2. MNXR173403_c2, encoded by HLX44_RS06610 or HLX44_RS17120.
- MNXM20 + MNXM732376 => MNXM741173 + MNXM305 in the cytosol_2. MNXR151409_c2, encoded by HLX44_RS05075.
- MNXM741173 + MNXM305 => MNXM20 + MNXM732376 in the cytosol_2. MNXR151409_c2_r, encoded by HLX44_RS05075.
- MNXM20 + MNXM279 => MNXM741173 + MNXM1887 in the cytosol_2. MNXR107300_c2, encoded by HLX44_RS00445 or HLX44_RS05085 or HLX44_RS14085 or HLX44_RS16870 or HLX44_RS19465 or HLX44_RS21550 or HLX44_RS22855.
- MNXM741173 + MNXM1887 => MNXM20 + MNXM279 in the cytosol_2. MNXR107300_c2_r, encoded by HLX44_RS00445 or HLX44_RS05085 or HLX44_RS14085 or HLX44_RS16870 or HLX44_RS19465 or HLX44_RS21550 or HLX44_RS22855.
- MNXM20 + MNXM792 => MNXM741173 + MNXM1410 in the cytosol_2. MNXR95904_c2, encoded by HLX44_RS03970 or HLX44_RS05075.
- H2O + MNXM8 + MNXM1410 => 2 MNXM1 + MNXM10 + MNXM1021 in the cytosol_2. MNXR102248_c2, encoded by HLX44_RS16320.
- MNXM1 + MNXM738783 => MNXM13 + MNXM1106156 in the cytosol_2. MNXR123164_c2, encoded by HLX44_RS03785 or HLX44_RS13355 and HLX44_RS14630 or HLX44_RS18790.
- MNXM1 + MNXM738702 + MNXM735438 + MNXM10714 => H2O + MNXM5 + MNXM10344 in the cytosol_2. MNXR112630_c2, encoded by HLX44_RS17015.
- 2 MNXM1 + 2 MNXM738702 + MNXM19347 => 2 H2O + 2 MNXM5 + MNXM1093360 in the cytosol_2. MNXR112800_c2, encoded by HLX44_RS09345.
- MNXM1 + MNXM738702 + MNXM735438 + MNXM735258 => H2O + MNXM5 + MNXM15767 in the cytosol_2. MNXR112828_c2, encoded by HLX44_RS10380.
- MNXM1 + MNXM738702 + MNXM735438 + MNXM735258 => H2O + MNXM5 + MNXM10605 in the cytosol_2. MNXR112829_c2, encoded by HLX44_RS10380.
- MNXM1 + MNXM738702 + MNXM735438 + MNXM10605 => H2O + MNXM5 + MNXM15768 in the cytosol_2. MNXR112830_c2, encoded by HLX44_RS10380.
- MNXM1 + MNXM738702 + MNXM735438 + MNXM735258 => H2O + MNXM5 + MNXM15762 in the cytosol_2. MNXR112831_c2, encoded by HLX44_RS10380.
- MNXM1 + MNXM738702 + MNXM735438 + MNXM735258 => H2O + MNXM5 + MNXM8257 in the cytosol_2. MNXR102286_c2, encoded by HLX44_RS10380.
- MNXM1 + MNXM738702 + MNXM735438 + MNXM8204 => H2O + MNXM5 + MNXM9729 in the cytosol_2. MNXR104052_c2, encoded by HLX44_RS10380.
- MNXM1 + MNXM738702 + MNXM735438 + MNXM13085 => H2O + MNXM5 + MNXM13488 in the cytosol_2. MNXR104054_c2, encoded by HLX44_RS10380.
- MNXM1 + MNXM738702 + MNXM735438 + MNXM5537 => H2O + MNXM5 + MNXM10162 in the cytosol_2. MNXR112845_c2, encoded by HLX44_RS10380.
- MNXM1 + MNXM1104890 + MNXM4356 => MNXM1102128 + MNXM19914 in the cytosol_2. MNXR112851_c2, encoded by HLX44_RS21040.
- MNXM1 + MNXM738702 + MNXM735438 + MNXM8204 => H2O + MNXM5 + MNXM10421 in the cytosol_2. MNXR112864_c2, encoded by HLX44_RS10380.
- MNXM1 + MNXM738702 + MNXM735438 + MNXM8204 => H2O + MNXM5 + MNXM10395 in the cytosol_2. MNXR112865_c2, encoded by HLX44_RS10380.
- 2 MNXM1 + MNXM1168 + 2 MNXM169 => H2O + MNXM606 + 2 MNXM178 in the cytosol_2. MNXR177766_c2, encoded by HLX44_RS12990.
- H2O + MNXM606 + MNXM1105930 => 2 MNXM1 + MNXM1168 + MNXM1107626 in the cytosol_2. MNXR192291_c2, encoded by HLX44_RS12990.
- 2 MNXM1 + MNXM1168 + MNXM1107626 => H2O + MNXM606 + MNXM1105930 in the cytosol_2. MNXR192291_c2_r, encoded by HLX44_RS12990.
- MNXM1168 + MNXM727373 => H2O + MNXM606 + MNXM727363 in the cytosol_2. MNXR145182_c2, encoded by HLX44_RS12990.
- 2 MNXM490899 + MNXM727363 => MNXM729383 + MNXM727373 in the cytosol_2. MNXR145133_c2_r, encoded by HLX44_RS01500.
- MNXM729383 + MNXM18682 => 2 MNXM490899 + MNXM6293 in the cytosol_2. MNXR135185_c2_r, encoded by HLX44_RS01500.
- MNXM490899 + MNXM381 => MNXM683 + MNXM730665 in the cytosol_2. MNXR147201_c2, encoded by HLX44_RS03170.
- MNXM683 + MNXM730665 => MNXM490899 + MNXM381 in the cytosol_2. MNXR147201_c2_r, encoded by HLX44_RS03170.
- MNXM1 + MNXM276 + MNXM381 => MNXM738804 + MNXM730326 in the cytosol_2. MNXR150354_c2_r, encoded by HLX44_RS02730.
- MNXM738804 + MNXM730326 => MNXM1 + MNXM276 + MNXM381 in the cytosol_2. MNXR150354_c2, encoded by HLX44_RS02730.
- MNXM1 + MNXM731940 => MNXM13 + MNXM727677 in the cytosol_2. MNXR145493_c2, encoded by HLX44_RS03785 or HLX44_RS13355.
- MNXM727276 + MNXM727677 => MNXM1104266 + MNXM740696 in the cytosol_2. MNXR152849_c2_r, encoded by HLX44_RS01945 or HLX44_RS01940 or HLX44_RS01940 or HLX44_RS01950 or HLX44_RS04705 or HLX44_RS04710 or HLX44_RS06945 or HLX44_RS06950 or HLX44_RS15970 or HLX44_RS16270 or HLX44_RS16275 or HLX44_RS16280 or HLX44_RS21925 and HLX44_RS01940 or HLX44_RS01950 or HLX44_RS04715 or HLX44_RS06940 or HLX44_RS16310 and HLX44_RS04150 or HLX44_RS03790 or HLX44_RS04220 or HLX44_RS09055 or HLX44_RS14605 or HLX44_RS14965 or HLX44_RS15980 or HLX44_RS19760 or HLX44_RS19720.
- MNXM1104266 + MNXM124 => MNXM1 + MNXM727276 + MNXM1679 in the cytosol_2. MNXR188858_c2, encoded by HLX44_RS15485.
- MNXM1 + MNXM83 + MNXM1102546 => MNXM11 + MNXM7283 in the cytosol_2. MNXR112247_c2, encoded by HLX44_RS07480.
- MNXM83 + MNXM7283 => MNXM1 + MNXM11 + MNXM7286 in the cytosol_2. MNXR112248_c2, encoded by HLX44_RS07480.
- 2 MNXM1 + 2 MNXM732620 + MNXM53152 => 4 H2O + 2 MNXM13 + MNXM78362 in the cytosol_2. MNXR184212_c2, encoded by HLX44_RS14105.
- H2O + MNXM1103344 + MNXM78362 => MNXM1 + MNXM11 + MNXM727785 in the cytosol_2. MNXR134798_c2, encoded by HLX44_RS17065 and HLX44_RS08810.
- MNXM1 + MNXM1103553 + MNXM39 => H2O + MNXM13 + MNXM344 in the cytosol_2. rxn90015_c2, encoded by HLX44_RS09840.
- H2O + MNXM344 => MNXM1 + MNXM11 + MNXM736654 in the cytosol_2. MNXR145803_c2, encoded by HLX44_RS18280.
- MNXM1 + MNXM39 + MNXM1101474 => H2O + MNXM13 + MNXM452 in the cytosol_2. rxn90016_c2, encoded by HLX44_RS09840.
- H2O + MNXM452 => MNXM1 + MNXM11 + MNXM234 in the cytosol_2. MNXR97822_c2, encoded by HLX44_RS06920 or HLX44_RS15380.
- MNXM1 + MNXM39 => MNXM13 + MNXM1108018 in the cytosol_2. rxn90072_c2, encoded by HLX44_RS05120 or HLX44_RS12605 and HLX44_RS16065.
- MNXM1 + MNXM66 + MNXM1105937 => MNXM1105762 + MNXM77 in the cytosol_2. MNXR192665_c2, encoded by HLX44_RS11835.
- MNXM1105762 + MNXM232 => MNXM1105936 + MNXM191 in the cytosol_2. MNXR146493_c2, encoded by HLX44_RS14980.
- MNXM1105762 + MNXM232 => MNXM1 + MNXM191 + MNXM1105937 in the cytosol_2. MNXR146494_c2, encoded by HLX44_RS15010.
- MNXM1 + MNXM25 + MNXM1105937 => MNXM1105762 + MNXM737340 in the cytosol_2. MNXR192660_c2, encoded by HLX44_RS15010.
- MNXM1105762 + MNXM1106007 => MNXM1 + MNXM1093479 + MNXM1105937 in the cytosol_2. MNXR192397_c2_r, no gene assigned.
- MNXM114 + MNXM1105937 => MNXM1105762 + MNXM1105060 in the cytosol_2. MNXR192608_c2, encoded by HLX44_RS04535.
- MNXM1105762 + MNXM1104661 => MNXM1 + MNXM1104435 + MNXM1105937 in the cytosol_2. MNXR192389_c2_r, no gene assigned.
- 2 MNXM1 + MNXM742 => MNXM13 + MNXM729302 in the cytosol_2. MNXR96481_c2, no gene assigned.
- MNXM1 + MNXM738702 + MNXM9695 => MNXM5 + MNXM9694 in the cytosol_2. MNXR134898_c2, encoded by HLX44_RS05330.
- MNXM9694 => H2O + MNXM8019 in the cytosol_2. MNXR134899_c2, encoded by HLX44_RS05170 and HLX44_RS15835.
- H2O + MNXM8019 => MNXM9694 in the cytosol_2. MNXR134899_c2_r, encoded by HLX44_RS05170 and HLX44_RS15835.
- MNXM1 + MNXM738702 + MNXM9656 => MNXM5 + MNXM9654 in the cytosol_2. MNXR134919_c2, encoded by HLX44_RS05330.
- 2 MNXM1 + MNXM11395 => MNXM13 + MNXM7306 in the cytosol_2. MNXR136233_c2, encoded by HLX44_RS18655.
- MNXM1 + MNXM738702 + MNXM9701 => MNXM5 + MNXM9699 in the cytosol_2. MNXR134927_c2, encoded by HLX44_RS05330.
- 2 MNXM1 + MNXM11361 => MNXM13 + MNXM7295 in the cytosol_2. MNXR136232_c2, encoded by HLX44_RS18655.
- MNXM1 + MNXM738702 + MNXM9684 => MNXM5 + MNXM9682 in the cytosol_2. MNXR134873_c2, encoded by HLX44_RS05330.
- MNXM9682 => H2O + MNXM8015 in the cytosol_2. MNXR134874_c2, encoded by HLX44_RS05170 and HLX44_RS15835.
- H2O + MNXM8015 => MNXM9682 in the cytosol_2. MNXR134874_c2_r, encoded by HLX44_RS05170 and HLX44_RS15835.
- MNXM1 + MNXM738702 + MNXM9700 => MNXM5 + MNXM9698 in the cytosol_2. MNXR134877_c2, encoded by HLX44_RS05330.
- MNXM1 + MNXM738702 + MNXM9671 => MNXM5 + MNXM9670 in the cytosol_2. MNXR134894_c2, encoded by HLX44_RS05330.
- 2 MNXM1 + MNXM11397 => MNXM13 + MNXM7307 in the cytosol_2. MNXR136231_c2, encoded by HLX44_RS18655.
- MNXM1 + MNXM738702 + MNXM9707 => MNXM5 + MNXM9706 in the cytosol_2. MNXR134902_c2, encoded by HLX44_RS05330.
- MNXM1 + MNXM29 + MNXM741253 => MNXM13 + MNXM740461 in the cytosol_2. MNXR144963_c2, encoded by HLX44_RS13240 or HLX44_RS13235.
- 2 MNXM1 + MNXM11399 => MNXM13 + MNXM7308 in the cytosol_2. MNXR136230_c2, encoded by HLX44_RS18655.
- 2 MNXM1 + MNXM11359 => MNXM13 + MNXM7294 in the cytosol_2. MNXR136229_c2, encoded by HLX44_RS18655.
- 2 MNXM1 + MNXM66 + MNXM728537 => MNXM740696 + MNXM732966 in the cytosol_2. MNXR135827_c2, encoded by HLX44_RS07785.
- MNXM1106160 + MNXM732966 => MNXM727276 + MNXM731669 in the cytosol_2. MNXR136208_c2, no gene assigned.
- MNXM3 + MNXM402 + MNXM727276 => MNXM1 + MNXM11 + MNXM728294 + MNXM1104435 in the cytosol_2. MNXR191000_c2, encoded by HLX44_RS04150 or HLX44_RS04220 or HLX44_RS09055 or HLX44_RS14605 or HLX44_RS14965 or HLX44_RS19720.
- 2 MNXM1 + MNXM11393 => MNXM13 + MNXM7305 in the cytosol_2. MNXR136228_c2, encoded by HLX44_RS18655.
- MNXM1 + MNXM738702 + MNXM1384 => MNXM5 + MNXM9 + MNXM1062 in the cytosol_2. MNXR95530_c2, encoded by HLX44_RS03860.
- MNXM9 + MNXM1106022 => MNXM1137670 + MNXM1106066 in the cytosol_2. MNXR147776_c2, encoded by HLX44_RS13425.
- MNXM9 + MNXM736546 => MNXM1137670 + MNXM1106066 in the cytosol_2. MNXR110947_c2, encoded by HLX44_RS13425.
- MNXM9 + MNXM1106022 => MNXM1137670 + MNXM1106068 in the cytosol_2. MNXR134791_c2, encoded by HLX44_RS13425.
- MNXM9 + MNXM1106000 => MNXM1105027 + MNXM1106066 in the cytosol_2. MNXR173221_c2, encoded by HLX44_RS13425.
- MNXM1105027 => MNXM1105810 in the cytosol_2. MNXR191843_c2, encoded by HLX44_RS19505.
- MNXM1105027 => MNXM729613 in the cytosol_2. MNXR146754_c2, encoded by HLX44_RS14310.
- MNXM729613 => MNXM1105026 in the cytosol_2. MNXR173094_c2_r, encoded by HLX44_RS14310.
- MNXM1105026 => MNXM1137670 in the cytosol_2. MNXR134274_c2_r, encoded by HLX44_RS12070.
- MNXM1105026 + MNXM736965 => MNXM1107192 + MNXM1106720 in the cytosol_2. MNXR173330_c2_r, encoded by HLX44_RS06400 or HLX44_RS13935.
- MNXM1107192 + MNXM1106720 => MNXM1105027 + MNXM736965 in the cytosol_2. MNXR173331_c2, encoded by HLX44_RS06400 or HLX44_RS13935.
- MNXM3 + MNXM1105027 => MNXM1 + MNXM40333 + MNXM1105855 in the cytosol_2. MNXR191954_c2, encoded by HLX44_RS13090.
- MNXM1105855 => MNXM1106065 in the cytosol_2. MNXR192017_c2_r, no gene assigned.
- MNXM1106065 => MNXM1105855 in the cytosol_2. MNXR192017_c2, no gene assigned.
- MNXM1106065 => MNXM1105858 in the cytosol_2. MNXR192018_c2, encoded by HLX44_RS17700.
- MNXM1105858 + MNXM1106164 => H2O + MNXM11605 in the cytosol_2. MNXR191089_c2_r, encoded by HLX44_RS06550.
- H2O + MNXM11605 => MNXM1105858 + MNXM1106164 in the cytosol_2. MNXR191089_c2, encoded by HLX44_RS06550.
- MNXM1105858 => MNXM1106065 in the cytosol_2. MNXR192018_c2_r, encoded by HLX44_RS17700.
- MNXM1105858 => MNXM1106068 in the cytosol_2. MNXR145962_c2_r, encoded by HLX44_RS11840.
- MNXM3 + MNXM1106164 + MNXM90881 => MNXM1 + MNXM11 + MNXM728294 + MNXM741246 in the cytosol_2. MNXR145486_c2, encoded by HLX44_RS18150.
- MNXM1 + MNXM738702 + MNXM9655 => MNXM5 + MNXM9653 in the cytosol_2. MNXR134869_c2, encoded by HLX44_RS05330.
- MNXM1 + MNXM738702 + MNXM9685 => MNXM5 + MNXM9683 in the cytosol_2. MNXR134923_c2, encoded by HLX44_RS05330.
- 2 MNXM1 + MNXM1101289 + MNXM2758 => MNXM11 + MNXM13 + MNXM662 in the cytosol_2. MNXR114610_c2, encoded by HLX44_RS14320.
- H2O + MNXM662 => MNXM9 + MNXM730135 in the cytosol_2. MNXR104823_c2, encoded by HLX44_RS02060 or HLX44_RS08390.
- H2O + MNXM730135 => MNXM1 + MNXM1104899 + MNXM962 in the cytosol_2. MNXR104901_c2, encoded by HLX44_RS11425.
- H2O + MNXM1 + MNXM4998 => MNXM729302 + MNXM1104899 in the cytosol_2. MNXR113383_c2, encoded by HLX44_RS03625 and HLX44_RS11425.
- MNXM1 + MNXM726092 + MNXM3054 => H2O + MNXM728294 + MNXM1104368 in the cytosol_2. MNXR190076_c2, encoded by HLX44_RS02265.
- MNXM1103553 + MNXM1104368 => MNXM11 + MNXM11740 in the cytosol_2. MNXR114873_c2, encoded by HLX44_RS02275.
- MNXM1 + MNXM1104368 + MNXM1193 => H2O + MNXM1101269 in the cytosol_2. MNXR140619_c2, encoded by HLX44_RS02275.
- H2O + MNXM1101269 => MNXM1 + MNXM1104368 + MNXM1193 in the cytosol_2. MNXR140619_c2_r, encoded by HLX44_RS02275.
- MNXM1 + MNXM738702 + MNXM727019 => MNXM5 + MNXM727159 in the cytosol_2. MNXR176056_c2, encoded by HLX44_RS03590.
- MNXM1 + MNXM738702 + MNXM725938 => MNXM5 + MNXM725916 in the cytosol_2. MNXR150756_c2, encoded by HLX44_RS07790 or HLX44_RS05330.
- MNXM725916 => H2O + MNXM727024 in the cytosol_2. MNXR145844_c2, encoded by HLX44_RS05170 and HLX44_RS15835.
- 4 MNXM1 + MNXM735438 + 4 MNXM2255 => 2 H2O + 4 MNXM3654 in the cytosol_2. MNXR117067_c2, encoded by HLX44_RS13505.
- 6 H2O + MNXM735438 + 4 MNXM3654 => 12 MNXM1 + 4 MNXM12197 in the cytosol_2. MNXR117066_c2, encoded by HLX44_RS13505.
- 12 MNXM1 + 4 MNXM12197 => 6 H2O + MNXM735438 + 4 MNXM3654 in the cytosol_2. MNXR117066_c2_r, encoded by HLX44_RS13505.
- 2 H2O + 4 MNXM3654 => 4 MNXM1 + MNXM735438 + 4 MNXM2255 in the cytosol_2. MNXR117067_c2_r, encoded by HLX44_RS13505.